Transport in Lacticaseibacillus paracasei (part 1 of 2)
Subsystem of Lactobacillus paracasei strain DPC4536 (Tjmoutinho/Lactobacillus), a genome-scale metabolic model of Lacticaseibacillus paracasei. It holds 112 reactions and 120 genes.
The model file names no subsystems; reactions are grouped by the subsystem or pathway that their identifiers have in BiGG, VMH, KEGG or MetaCyc, so a group may be only a fragment of its pathway.

1. hydrogenase (ubiquinone-8: 2 protons) (rxn10118_c), EC 1.18.99.1
   2 H+ [cytosol] + H2 [cytosol] + Ubiquinone-8 [cytosol] → 2 H+ [extracellular] + Ubiquinol-8 [cytosol]
   Genes: 1597__SBML_DOTsSBML_DOT__peg_._2178 or 1597__SBML_DOTsSBML_DOT__peg_._2949 or 1597__SBML_DOTsSBML_DOT__peg_._2950

2. L-methionine R-oxide transport via ABC system (rxn05614_c)
   H2O [cytosol] + ATP [cytosol] + L-methionine R-oxide [extracellular] → ADP [cytosol] + Phosphate [cytosol] + H+ [cytosol] + L-methionine R-oxide [cytosol]
   Genes: (1597__SBML_DOTsSBML_DOT__peg_._1228 or 1597__SBML_DOTsSBML_DOT__peg_._1230 or 1597__SBML_DOTsSBML_DOT__peg_._238) and 1597__SBML_DOTsSBML_DOT__peg_._1232

3. Lead (Pb+2) ABC transporter (rxn10344_c)
   H2O [cytosol] + ATP [cytosol] + Pb [cytosol] → ADP [cytosol] + Phosphate [cytosol] + H+ [cytosol] + Pb [extracellular]
   Genes: 1597__SBML_DOTsSBML_DOT__peg_._1934 or 1597__SBML_DOTsSBML_DOT__peg_._21 or 1597__SBML_DOTsSBML_DOT__peg_._3095 or 1597__SBML_DOTsSBML_DOT__peg_._642

4. glycine transport in/out via proton symport (rxn05582_c), EC 2.A.3.1.-
   Glycine [extracellular] + H+ [extracellular] ⇌ Glycine [cytosol] + H+ [cytosol]
   Genes: 1597__SBML_DOTsSBML_DOT__peg_._946

5. oligopeptide-transporting ATPase (rxn05542_c), EC 3.6.3.23, 3.A.1.5.-
   H2O [cytosol] + ATP [cytosol] + L-alanylglycine [extracellular] → ADP [cytosol] + Phosphate [cytosol] + H+ [cytosol] + L-alanylglycine [cytosol]
   Genes: (1597__SBML_DOTsSBML_DOT__peg_._1789 or 1597__SBML_DOTsSBML_DOT__peg_._2056 or 1597__SBML_DOTsSBML_DOT__peg_._3052) or (1597__SBML_DOTsSBML_DOT__peg_._1787 or 1597__SBML_DOTsSBML_DOT__peg_._2058 or 1597__SBML_DOTsSBML_DOT__peg_._3055) or (1597__SBML_DOTsSBML_DOT__peg_._1790 or 1597__SBML_DOTsSBML_DOT__peg_._2057 or 1597__SBML_DOTsSBML_DOT__peg_._3053) or (1597__SBML_DOTsSBML_DOT__peg_._1259 or 1597__SBML_DOTsSBML_DOT__peg_._1786 or 1597__SBML_DOTsSBML_DOT__peg_._2060 or 1597__SBML_DOTsSBML_DOT__peg_._2823 or 1597__SBML_DOTsSBML_DOT__peg_._433 or 1597__SBML_DOTsSBML_DOT__peg_._91)

6. Dipeptide transport via ABC system (ala-thr) (rxn05545_c), EC 3.A.1.5.-
   H2O [cytosol] + ATP [cytosol] + ala-L-Thr-L [extracellular] → ADP [cytosol] + Phosphate [cytosol] + H+ [cytosol] + ala-L-Thr-L [cytosol]
   Genes: (1597__SBML_DOTsSBML_DOT__peg_._1789 or 1597__SBML_DOTsSBML_DOT__peg_._2056 or 1597__SBML_DOTsSBML_DOT__peg_._3052) or (1597__SBML_DOTsSBML_DOT__peg_._1787 or 1597__SBML_DOTsSBML_DOT__peg_._2058 or 1597__SBML_DOTsSBML_DOT__peg_._3055) or (1597__SBML_DOTsSBML_DOT__peg_._1790 or 1597__SBML_DOTsSBML_DOT__peg_._2057 or 1597__SBML_DOTsSBML_DOT__peg_._3053) or (1597__SBML_DOTsSBML_DOT__peg_._1259 or 1597__SBML_DOTsSBML_DOT__peg_._1786 or 1597__SBML_DOTsSBML_DOT__peg_._2060 or 1597__SBML_DOTsSBML_DOT__peg_._2823 or 1597__SBML_DOTsSBML_DOT__peg_._433 or 1597__SBML_DOTsSBML_DOT__peg_._91)

7. Dipeptide transport via ABC system (ala-glu) (rxn05541_c), EC 3.A.1.5.-
   H2O [cytosol] + ATP [cytosol] + ala-L-glu-L [extracellular] → ADP [cytosol] + Phosphate [cytosol] + H+ [cytosol] + ala-L-glu-L [cytosol]
   Genes: (1597__SBML_DOTsSBML_DOT__peg_._1789 or 1597__SBML_DOTsSBML_DOT__peg_._2056 or 1597__SBML_DOTsSBML_DOT__peg_._3052) or (1597__SBML_DOTsSBML_DOT__peg_._1787 or 1597__SBML_DOTsSBML_DOT__peg_._2058 or 1597__SBML_DOTsSBML_DOT__peg_._3055) or (1597__SBML_DOTsSBML_DOT__peg_._1790 or 1597__SBML_DOTsSBML_DOT__peg_._2057 or 1597__SBML_DOTsSBML_DOT__peg_._3053) or (1597__SBML_DOTsSBML_DOT__peg_._1259 or 1597__SBML_DOTsSBML_DOT__peg_._1786 or 1597__SBML_DOTsSBML_DOT__peg_._2060 or 1597__SBML_DOTsSBML_DOT__peg_._2823 or 1597__SBML_DOTsSBML_DOT__peg_._433 or 1597__SBML_DOTsSBML_DOT__peg_._91)

8. salicin transport via PEP:Pyr PTS (rxn05647_c)
   Phosphoenolpyruvate [cytosol] + Salicin [extracellular] ⇌ Pyruvate [cytosol] + Salicin-6P [cytosol]
   Genes: (1597__SBML_DOTsSBML_DOT__peg_._1084 or 1597__SBML_DOTsSBML_DOT__peg_._2147 or 1597__SBML_DOTsSBML_DOT__peg_._2900) and (1597__SBML_DOTsSBML_DOT__peg_._1084 or 1597__SBML_DOTsSBML_DOT__peg_._2147 or 1597__SBML_DOTsSBML_DOT__peg_._2900) and (1597__SBML_DOTsSBML_DOT__peg_._1084 or 1597__SBML_DOTsSBML_DOT__peg_._2147 or 1597__SBML_DOTsSBML_DOT__peg_._2900) and 1597__SBML_DOTsSBML_DOT__peg_._1952

9. D-glucosamine transport via PEP:Pyr PTS (rxn05569_c)
   Phosphoenolpyruvate [cytosol] + GLUM [extracellular] ⇌ Pyruvate [cytosol] + D-Glucosamine phosphate [cytosol]
   Genes: 1597__SBML_DOTsSBML_DOT__peg_._1952

10. D-fructose transport via PEP:Pyr PTS (rxn05560_c)
   Phosphoenolpyruvate [cytosol] + D-Fructose [extracellular] ⇌ Pyruvate [cytosol] + D-fructose-1-phosphate [cytosol]
   Genes: (1597__SBML_DOTsSBML_DOT__peg_._1490 or 1597__SBML_DOTsSBML_DOT__peg_._3174) and (1597__SBML_DOTsSBML_DOT__peg_._1490 or 1597__SBML_DOTsSBML_DOT__peg_._3174) and 1597__SBML_DOTsSBML_DOT__peg_._1490 and 1597__SBML_DOTsSBML_DOT__peg_._1952

11. mannitol transport via PEP:Pyr PTS (rxn05617_c)
   Phosphoenolpyruvate [cytosol] + D-Mannitol [extracellular] ⇌ Pyruvate [cytosol] + D-mannitol-1-phosphate [cytosol]
   Genes: (1597__SBML_DOTsSBML_DOT__peg_._208 or 1597__SBML_DOTsSBML_DOT__peg_._2907) and (1597__SBML_DOTsSBML_DOT__peg_._208 or 1597__SBML_DOTsSBML_DOT__peg_._2909) and (1597__SBML_DOTsSBML_DOT__peg_._208 or 1597__SBML_DOTsSBML_DOT__peg_._2909) and 1597__SBML_DOTsSBML_DOT__peg_._1952

12. maltose transport via PEP:Pyr PTS (rxn05607_c)
   Phosphoenolpyruvate [cytosol] + Maltose [extracellular] ⇌ Pyruvate [cytosol] + maltose-6-phosphate [cytosol]
   Genes: 1597__SBML_DOTsSBML_DOT__peg_._1952 and 1597__SBML_DOTsSBML_DOT__peg_._2699 and 1597__SBML_DOTsSBML_DOT__peg_._2699

13. sucrose transport via PEP:Pyr PTS (rxn05655_c)
   Phosphoenolpyruvate [cytosol] + Sucrose [extracellular] ⇌ Pyruvate [cytosol] + 6-Phosphosucrose [cytosol]
   Genes: 1597__SBML_DOTsSBML_DOT__peg_._1952 and 1597__SBML_DOTsSBML_DOT__peg_._375 and 1597__SBML_DOTsSBML_DOT__peg_._375

14. Galactitol transport via PEP:Pyr PTS (rxn05567_c)
   Phosphoenolpyruvate [cytosol] + Dulcose [extracellular] ⇌ Pyruvate [cytosol] + Galactitol 1-phosphate [cytosol]
   Genes: (1597__SBML_DOTsSBML_DOT__peg_._1070 or 1597__SBML_DOTsSBML_DOT__peg_._2663 or 1597__SBML_DOTsSBML_DOT__peg_._2754) and 1597__SBML_DOTsSBML_DOT__peg_._1069 and 1597__SBML_DOTsSBML_DOT__peg_._1071 and 1597__SBML_DOTsSBML_DOT__peg_._1952

15. N-Acetyl-D-glucosamine transport via PEP:Pyr PTS (rxn05485_c)
   Phosphoenolpyruvate [cytosol] + N-Acetyl-D-glucosamine [extracellular] ⇌ Pyruvate [cytosol] + N-Acetyl-D-glucosamine 6-phosphate [cytosol]
   Genes: 1597__SBML_DOTsSBML_DOT__peg_._1952

16. arbutin transport via PEP:Pyr PTS (rxn05501_c)
   Phosphoenolpyruvate [cytosol] + Ursin [extracellular] ⇌ Pyruvate [cytosol] + Arbutin-6P [cytosol]
   Genes: (1597__SBML_DOTsSBML_DOT__peg_._1084 or 1597__SBML_DOTsSBML_DOT__peg_._2147 or 1597__SBML_DOTsSBML_DOT__peg_._2900) and (1597__SBML_DOTsSBML_DOT__peg_._1084 or 1597__SBML_DOTsSBML_DOT__peg_._2147 or 1597__SBML_DOTsSBML_DOT__peg_._2900) and (1597__SBML_DOTsSBML_DOT__peg_._1084 or 1597__SBML_DOTsSBML_DOT__peg_._2147 or 1597__SBML_DOTsSBML_DOT__peg_._2900) and 1597__SBML_DOTsSBML_DOT__peg_._1952

17. D-sorbitol transport via PEP:Pyr PTS (rxn10184_c)
   Phosphoenolpyruvate [cytosol] + Sorbitol [extracellular] ⇌ Pyruvate [cytosol] + Sorbitol 6-phosphate [cytosol]
   Genes: 1597__SBML_DOTsSBML_DOT__peg_._1952 and 1597__SBML_DOTsSBML_DOT__peg_._2737 and 1597__SBML_DOTsSBML_DOT__peg_._2739

18. D-mannose transport via PEP:Pyr PTS (rxn05610_c)
   Phosphoenolpyruvate [cytosol] + D-Mannose [extracellular] ⇌ Pyruvate [cytosol] + D-mannose-6-phosphate [cytosol]
   Genes: (1597__SBML_DOTsSBML_DOT__peg_._169 or 1597__SBML_DOTsSBML_DOT__peg_._2856 or 1597__SBML_DOTsSBML_DOT__peg_._2992) or ((1597__SBML_DOTsSBML_DOT__peg_._231 or 1597__SBML_DOTsSBML_DOT__peg_._2858) and (1597__SBML_DOTsSBML_DOT__peg_._2857 or 1597__SBML_DOTsSBML_DOT__peg_._2993) and 1597__SBML_DOTsSBML_DOT__peg_._1952 and 1597__SBML_DOTsSBML_DOT__peg_._2858)

19. D-glucose transport via PEP:Pyr PTS (rxn05226_c)
   D-Glucose [extracellular] + Phosphoenolpyruvate [cytosol] ⇌ Pyruvate [cytosol] + D-glucose-6-phosphate [cytosol]
   Genes: (1597__SBML_DOTsSBML_DOT__peg_._636 and 1597__SBML_DOTsSBML_DOT__peg_._638 and 1597__SBML_DOTsSBML_DOT__peg_._638) or (1597__SBML_DOTsSBML_DOT__peg_._1952 and 1597__SBML_DOTsSBML_DOT__peg_._636 and 1597__SBML_DOTsSBML_DOT__peg_._638 and 1597__SBML_DOTsSBML_DOT__peg_._638) or (1597__SBML_DOTsSBML_DOT__peg_._2699 and 1597__SBML_DOTsSBML_DOT__peg_._2699)

20. trehalose transport via PEP:Pyr PTS (rxn02005_c)
   Phosphoenolpyruvate [cytosol] + TRHL [extracellular] ⇌ Pyruvate [cytosol] + Trehalose 6-phosphate [cytosol]
   Genes: 1597__SBML_DOTsSBML_DOT__peg_._1952 and 1597__SBML_DOTsSBML_DOT__peg_._504 and 1597__SBML_DOTsSBML_DOT__peg_._504

21. cellobiose transport via PEP:Pyr PTS (rxn05518_c)
   Phosphoenolpyruvate [cytosol] + CELB [extracellular] ⇌ Pyruvate [cytosol] + cellobiose 6-phoshate [cytosol]
   Genes: ((1597__SBML_DOTsSBML_DOT__peg_._1970 or 1597__SBML_DOTsSBML_DOT__peg_._2077 or 1597__SBML_DOTsSBML_DOT__peg_._2659 or 1597__SBML_DOTsSBML_DOT__peg_._2844) and (1597__SBML_DOTsSBML_DOT__peg_._1972 or 1597__SBML_DOTsSBML_DOT__peg_._2072 or 1597__SBML_DOTsSBML_DOT__peg_._2653 or 1597__SBML_DOTsSBML_DOT__peg_._2847)) or (1597__SBML_DOTsSBML_DOT__peg_._1973 or 1597__SBML_DOTsSBML_DOT__peg_._2222 or 1597__SBML_DOTsSBML_DOT__peg_._2654 or 1597__SBML_DOTsSBML_DOT__peg_._2846)

22. Cadmium-translocating P-type ATPase (rxn05516_c), EC 3.6.3.3, 3.6.3.46, 3.A.3.-.-
   H2O [cytosol] + ATP [cytosol] + Cd2+ [cytosol] → ADP [cytosol] + Phosphate [cytosol] + H+ [cytosol] + Cd2+ [extracellular]
   Genes: 1597__SBML_DOTsSBML_DOT__peg_._1934 or 1597__SBML_DOTsSBML_DOT__peg_._21 or 1597__SBML_DOTsSBML_DOT__peg_._3095 or 1597__SBML_DOTsSBML_DOT__peg_._642

23. ATP phosphohydrolase (glycerol-3-phosphate-importing) (rxn05158_c), EC 3.6.3.20, 7.6.2.j
   H2O [cytosol] + ATP [cytosol] + Glycerol-3-phosphate [extracellular] → ADP [cytosol] + Phosphate [cytosol] + H+ [cytosol] + Glycerol-3-phosphate [cytosol]
   Genes: 1597__SBML_DOTsSBML_DOT__peg_._2787 or 1597__SBML_DOTsSBML_DOT__peg_._2785 or 1597__SBML_DOTsSBML_DOT__peg_._2786

24. H2Ot5 (rxn05319_c)
   H2O [cytosol] → H2O [extracellular]

25. oligopeptide-transporting ATPase (rxn05539_c), EC 3.6.3.23, 3.A.1.5.-
   H2O [cytosol] + ATP [cytosol] + Cys-Gly [extracellular] → ADP [cytosol] + Phosphate [cytosol] + H+ [cytosol] + Cys-Gly [cytosol]
   Genes: (1597__SBML_DOTsSBML_DOT__peg_._1789 or 1597__SBML_DOTsSBML_DOT__peg_._2056 or 1597__SBML_DOTsSBML_DOT__peg_._3052) or (1597__SBML_DOTsSBML_DOT__peg_._1787 or 1597__SBML_DOTsSBML_DOT__peg_._2058 or 1597__SBML_DOTsSBML_DOT__peg_._3055) or (1597__SBML_DOTsSBML_DOT__peg_._1790 or 1597__SBML_DOTsSBML_DOT__peg_._2057 or 1597__SBML_DOTsSBML_DOT__peg_._3053) or (1597__SBML_DOTsSBML_DOT__peg_._1259 or 1597__SBML_DOTsSBML_DOT__peg_._1786 or 1597__SBML_DOTsSBML_DOT__peg_._2060 or 1597__SBML_DOTsSBML_DOT__peg_._2823 or 1597__SBML_DOTsSBML_DOT__peg_._433 or 1597__SBML_DOTsSBML_DOT__peg_._91)

26. D-gluconate transport via proton symport, reversible (rxn05571_c)
   H+ [extracellular] + GLCN [extracellular] ⇌ H+ [cytosol] + GLCN [cytosol]
   Genes: 1597__SBML_DOTsSBML_DOT__peg_._2313

27. Ammonia transport via diffusion (rxn05466_c)
   NH3 [extracellular] ⇌ NH3 [cytosol]
   Genes: 1597__SBML_DOTsSBML_DOT__peg_._530

28. hexanesulfonate transport via ABC system (rxn05585_c)
   H2O [cytosol] + ATP [cytosol] + hexanesulfonate [extracellular] → ADP [cytosol] + Phosphate [cytosol] + H+ [cytosol] + hexanesulfonate [cytosol]
   Genes: 1597__SBML_DOTsSBML_DOT__peg_._2443

29. iron (II) transport via ABC system (rxn05555_c)
   H2O [cytosol] + ATP [cytosol] + Fe2+ [extracellular] → ADP [cytosol] + Phosphate [cytosol] + H+ [cytosol] + Fe2+ [cytosol]
   Genes: 1597__SBML_DOTsSBML_DOT__peg_._2014

30. oligopeptide-transporting ATPase (rxn05535_c), EC 3.6.3.23, 3.A.1.5.-
   H2O [cytosol] + ATP [cytosol] + Gly-Met [extracellular] → ADP [cytosol] + Phosphate [cytosol] + H+ [cytosol] + Gly-Met [cytosol]
   Genes: (1597__SBML_DOTsSBML_DOT__peg_._1789 or 1597__SBML_DOTsSBML_DOT__peg_._2056 or 1597__SBML_DOTsSBML_DOT__peg_._3052) or (1597__SBML_DOTsSBML_DOT__peg_._1787 or 1597__SBML_DOTsSBML_DOT__peg_._2058 or 1597__SBML_DOTsSBML_DOT__peg_._3055) or (1597__SBML_DOTsSBML_DOT__peg_._1790 or 1597__SBML_DOTsSBML_DOT__peg_._2057 or 1597__SBML_DOTsSBML_DOT__peg_._3053) or (1597__SBML_DOTsSBML_DOT__peg_._1259 or 1597__SBML_DOTsSBML_DOT__peg_._1786 or 1597__SBML_DOTsSBML_DOT__peg_._2060 or 1597__SBML_DOTsSBML_DOT__peg_._2823 or 1597__SBML_DOTsSBML_DOT__peg_._433 or 1597__SBML_DOTsSBML_DOT__peg_._91)

31. phosphate-transporting ATPase (rxn05145_c), EC 3.6.3.27, 3.A.1.7.-, 7.3.2.1
   H2O [cytosol] + ATP [cytosol] + Phosphate [extracellular] ⇌ ADP [cytosol] + 2 Phosphate [cytosol] + H+ [cytosol]
   Genes: (1597__SBML_DOTsSBML_DOT__peg_._1426 or 1597__SBML_DOTsSBML_DOT__peg_._845) and (1597__SBML_DOTsSBML_DOT__peg_._848 or 1597__SBML_DOTsSBML_DOT__peg_._849) and 1597__SBML_DOTsSBML_DOT__peg_._846 and 1597__SBML_DOTsSBML_DOT__peg_._847

32. nonpolar-amino-acid-transporting ATPase (rxn05219_c), EC 3.6.3.22
   H2O [cytosol] + ATP [cytosol] + L-Methionine [extracellular] → ADP [cytosol] + Phosphate [cytosol] + L-Methionine [cytosol] + H+ [cytosol]
   Genes: (1597__SBML_DOTsSBML_DOT__peg_._1228 or 1597__SBML_DOTsSBML_DOT__peg_._1230 or 1597__SBML_DOTsSBML_DOT__peg_._238) and 1597__SBML_DOTsSBML_DOT__peg_._1232

33. cytochrome oxidase bo3 (ubiquinol-8: 2.5 protons) (rxn10113_c)
   0.5 O2 [cytosol] + 2.5 H+ [cytosol] + Ubiquinol-8 [cytosol] → H2O [cytosol] + 2.5 H+ [extracellular] + Ubiquinone-8 [cytosol]
   Genes: (1597__SBML_DOTsSBML_DOT__peg_._2177 or 1597__SBML_DOTsSBML_DOT__peg_._2949 or 1597__SBML_DOTsSBML_DOT__peg_._2950) and (1597__SBML_DOTsSBML_DOT__peg_._2178 or 1597__SBML_DOTsSBML_DOT__peg_._2949 or 1597__SBML_DOTsSBML_DOT__peg_._2950)

34. Choline ABC transport (rxn05184_c)
   H2O [cytosol] + ATP [cytosol] + Choline sulfate [extracellular] → ADP [cytosol] + Phosphate [cytosol] + H+ [cytosol] + Choline sulfate [cytosol]
   Genes: 1597__SBML_DOTsSBML_DOT__peg_._3091

35. zinc transport via ABC system (rxn05150_c), EC 3.A.1.15.-, 7.2.2.s
   H2O [cytosol] + ATP [cytosol] + Zn2+ [extracellular] → ADP [cytosol] + Phosphate [cytosol] + Zn2+ [cytosol] + H+ [cytosol]
   Genes: 1597__SBML_DOTsSBML_DOT__peg_._2311

36. choline transport via ABC system (rxn05159_c)
   H2O [cytosol] + ATP [cytosol] + Choline [extracellular] → ADP [cytosol] + Phosphate [cytosol] + H+ [cytosol] + Choline [cytosol]
   Genes: 1597__SBML_DOTsSBML_DOT__peg_._3091

37. oligopeptide-transporting ATPase (rxn05533_c), EC 3.6.3.23, 3.A.1.5.-
   H2O [cytosol] + ATP [cytosol] + ala-L-asp-L [extracellular] → ADP [cytosol] + Phosphate [cytosol] + H+ [cytosol] + ala-L-asp-L [cytosol]
   Genes: (1597__SBML_DOTsSBML_DOT__peg_._1789 or 1597__SBML_DOTsSBML_DOT__peg_._2056 or 1597__SBML_DOTsSBML_DOT__peg_._3052) or (1597__SBML_DOTsSBML_DOT__peg_._1787 or 1597__SBML_DOTsSBML_DOT__peg_._2058 or 1597__SBML_DOTsSBML_DOT__peg_._3055) or (1597__SBML_DOTsSBML_DOT__peg_._1790 or 1597__SBML_DOTsSBML_DOT__peg_._2057 or 1597__SBML_DOTsSBML_DOT__peg_._3053) or (1597__SBML_DOTsSBML_DOT__peg_._1259 or 1597__SBML_DOTsSBML_DOT__peg_._1786 or 1597__SBML_DOTsSBML_DOT__peg_._2060 or 1597__SBML_DOTsSBML_DOT__peg_._2823 or 1597__SBML_DOTsSBML_DOT__peg_._433 or 1597__SBML_DOTsSBML_DOT__peg_._91)

38. melibiose transport in via symport (rxn05612_c)
   H+ [extracellular] + Melibiose [extracellular] ⇌ H+ [cytosol] + Melibiose [cytosol]
   Genes: 1597__SBML_DOTsSBML_DOT__peg_._2009

39. ethanesulfonate transport via ABC system (rxn05552_c)
   H2O [cytosol] + ATP [cytosol] + ethanesulfonate [extracellular] → ADP [cytosol] + Phosphate [cytosol] + H+ [cytosol] + ethanesulfonate [cytosol]
   Genes: 1597__SBML_DOTsSBML_DOT__peg_._2443

40. ATP phosphohydrolase (taurine-importing) (rxn05172_c), EC 3.6.3.36, 3.A.1.17.-
   H2O [cytosol] + ATP [cytosol] + Taurine [extracellular] → ADP [cytosol] + Phosphate [cytosol] + H+ [cytosol] + Taurine [cytosol]
   Genes: 1597__SBML_DOTsSBML_DOT__peg_._2443 or 1597__SBML_DOTsSBML_DOT__peg_._58

41. 2-dehydro-3-deoxy-D-gluconate transport via proton symport, reversible (rxn05681_c)
   H+ [extracellular] + 2-keto-3-deoxygluconate [extracellular] ⇌ H+ [cytosol] + 2-keto-3-deoxygluconate [cytosol]
   Genes: 1597__SBML_DOTsSBML_DOT__peg_._2717

42. Gly-Phe ABC transporters (rxn12850_c), EC 3.A.1.5.-
   H2O [cytosol] + ATP [cytosol] + Gly-Phe [extracellular] → ADP [cytosol] + Phosphate [cytosol] + H+ [cytosol] + Gly-Phe [cytosol]
   Genes: (1597__SBML_DOTsSBML_DOT__peg_._1789 or 1597__SBML_DOTsSBML_DOT__peg_._2056 or 1597__SBML_DOTsSBML_DOT__peg_._3052) or (1597__SBML_DOTsSBML_DOT__peg_._1787 or 1597__SBML_DOTsSBML_DOT__peg_._2058 or 1597__SBML_DOTsSBML_DOT__peg_._3055) or (1597__SBML_DOTsSBML_DOT__peg_._1790 or 1597__SBML_DOTsSBML_DOT__peg_._2057 or 1597__SBML_DOTsSBML_DOT__peg_._3053) or (1597__SBML_DOTsSBML_DOT__peg_._1259 or 1597__SBML_DOTsSBML_DOT__peg_._1786 or 1597__SBML_DOTsSBML_DOT__peg_._2060 or 1597__SBML_DOTsSBML_DOT__peg_._2823 or 1597__SBML_DOTsSBML_DOT__peg_._433 or 1597__SBML_DOTsSBML_DOT__peg_._91)

43. D-serine transport via proton symport (rxn05649_c), EC 2.A.3.1.-
   H+ [extracellular] + D-Serine [extracellular] ⇌ H+ [cytosol] + D-Serine [cytosol]
   Genes: 1597__SBML_DOTsSBML_DOT__peg_._946

44. SERt2 (rxn05307_c), EC 2.A.42.-.-
   L-Serine [extracellular] + H+ [extracellular] ⇌ L-Serine [cytosol] + H+ [cytosol]
   Genes: 1597__SBML_DOTsSBML_DOT__peg_._946

45. D-xylose transport in via proton symport (rxn05671_c)
   H+ [extracellular] + Xylose [extracellular] ⇌ H+ [cytosol] + Xylose [cytosol]
   Genes: 1597__SBML_DOTsSBML_DOT__peg_._683

46. D-methionine transport via ABC system (rxn05183_c), EC 7.4.2.j
   H2O [cytosol] + ATP [cytosol] + D-Methionine [extracellular] → ADP [cytosol] + Phosphate [cytosol] + H+ [cytosol] + D-Methionine [cytosol]
   Genes: (1597__SBML_DOTsSBML_DOT__peg_._1228 or 1597__SBML_DOTsSBML_DOT__peg_._1230 or 1597__SBML_DOTsSBML_DOT__peg_._238) and 1597__SBML_DOTsSBML_DOT__peg_._1232

47. Butyro-betaine ABC transport (rxn05193_c)
   H2O [cytosol] + ATP [cytosol] + Butyro-betaine [extracellular] → ADP [cytosol] + Phosphate [cytosol] + H+ [cytosol] + Butyro-betaine [cytosol]
   Genes: (1597__SBML_DOTsSBML_DOT__peg_._2349 or 1597__SBML_DOTsSBML_DOT__peg_._2616 or 1597__SBML_DOTsSBML_DOT__peg_._329) and (1597__SBML_DOTsSBML_DOT__peg_._2350 or 1597__SBML_DOTsSBML_DOT__peg_._2617 or 1597__SBML_DOTsSBML_DOT__peg_._330) and (1597__SBML_DOTsSBML_DOT__peg_._2350 or 1597__SBML_DOTsSBML_DOT__peg_._2617 or 1597__SBML_DOTsSBML_DOT__peg_._331)

48. Gly-Cys ABC transporters (rxn12848_c), EC 3.A.1.5.-
   H2O [cytosol] + ATP [cytosol] + Gly-Cys [extracellular] → ADP [cytosol] + Phosphate [cytosol] + H+ [cytosol] + Gly-Cys [cytosol]
   Genes: (1597__SBML_DOTsSBML_DOT__peg_._1789 or 1597__SBML_DOTsSBML_DOT__peg_._2056 or 1597__SBML_DOTsSBML_DOT__peg_._3052) or (1597__SBML_DOTsSBML_DOT__peg_._1787 or 1597__SBML_DOTsSBML_DOT__peg_._2058 or 1597__SBML_DOTsSBML_DOT__peg_._3055) or (1597__SBML_DOTsSBML_DOT__peg_._1790 or 1597__SBML_DOTsSBML_DOT__peg_._2057 or 1597__SBML_DOTsSBML_DOT__peg_._3053) or (1597__SBML_DOTsSBML_DOT__peg_._1259 or 1597__SBML_DOTsSBML_DOT__peg_._1786 or 1597__SBML_DOTsSBML_DOT__peg_._2060 or 1597__SBML_DOTsSBML_DOT__peg_._2823 or 1597__SBML_DOTsSBML_DOT__peg_._433 or 1597__SBML_DOTsSBML_DOT__peg_._91)

49. Xanthine ion-coupled transport (rxn05202_c), EC 2.A.40.-.-
   H+ [extracellular] + XAN [extracellular] ⇌ H+ [cytosol] + XAN [cytosol]
   Genes: 1597__SBML_DOTsSBML_DOT__peg_._1097

50. oligopeptide-transporting ATPase (rxn05547_c), EC 3.6.3.23, 3.A.1.5.-
   H2O [cytosol] + ATP [cytosol] + Gly-Gln [extracellular] → ADP [cytosol] + Phosphate [cytosol] + H+ [cytosol] + Gly-Gln [cytosol]
   Genes: (1597__SBML_DOTsSBML_DOT__peg_._1789 or 1597__SBML_DOTsSBML_DOT__peg_._2056 or 1597__SBML_DOTsSBML_DOT__peg_._3052) or (1597__SBML_DOTsSBML_DOT__peg_._1787 or 1597__SBML_DOTsSBML_DOT__peg_._2058 or 1597__SBML_DOTsSBML_DOT__peg_._3055) or (1597__SBML_DOTsSBML_DOT__peg_._1790 or 1597__SBML_DOTsSBML_DOT__peg_._2057 or 1597__SBML_DOTsSBML_DOT__peg_._3053) or (1597__SBML_DOTsSBML_DOT__peg_._1259 or 1597__SBML_DOTsSBML_DOT__peg_._1786 or 1597__SBML_DOTsSBML_DOT__peg_._2060 or 1597__SBML_DOTsSBML_DOT__peg_._2823 or 1597__SBML_DOTsSBML_DOT__peg_._433 or 1597__SBML_DOTsSBML_DOT__peg_._91)

51. riboflavin transport in via proton symport (rxn05645_c)
   H+ [extracellular] + Riboflavin [extracellular] ⇌ H+ [cytosol] + Riboflavin [cytosol]
   Genes: 1597__SBML_DOTsSBML_DOT__peg_._1517

52. ATP phosphohydrolase (disaccharide-importing) (rxn05608_c), EC 3.6.3.18
   H2O [cytosol] + ATP [cytosol] + Amylotriose [extracellular] → ADP [cytosol] + Phosphate [cytosol] + H+ [cytosol] + Amylotriose [cytosol]
   Genes: 1597__SBML_DOTsSBML_DOT__peg_._904